glycolysis III (from glucose) in Anaerostipes caccae L1-92
Subsystem of Generated by homology with MetaCyc database (JunGeng/Microbiota-D3), a genome-scale metabolic model of Anaerostipes caccae L1-92. It holds 10 reactions and 15 genes.

1. glucokinase;alpha-D-glucopyranose 6-kinase;ATP:D-glucose 6-phosphotransferase;hexokinase, EC 2.7.1.1, 2.7.1.2
   ATP + D-Glucose => ADP + D-glucose-6-phosphate + H+  (system)
   Genes: WP_006566143.1

2. phosphohexose isomerase;phosphoglucose isomerase;glucose-6-phosphate isomerase;Glucose-6-phosphate isomerase;glucose 6-phosphate isomerase, EC 5.3.1.9
   D-glucose-6-phosphate <=> beta-D-fructofuranose 6-phosphate  (system)
   Genes: LCQ53_RS07035

3. 6-phosphofructokinase;6-phosphofructose kinase, EC 2.7.1.11
   ATP + beta-D-fructofuranose 6-phosphate => ADP + beta-D-fructose 1,6-bisphosphate + H+  (system)
   Genes: pfkA

4. fructose-bisphosphate aldolase;fructose-1,6-bisphosphate aldolase;D-fructose-1,6-bisphosphate D-glyceraldehyde-3-phosphate-lyase (glycerone-phosphate-forming);fructose bisphosphate aldolase;D-fructose 1,6-bisphosphate aldolase, EC 4.1.2.13
   beta-D-fructose 1,6-bisphosphate <=> glycerone phosphate + D-glyceraldehyde 3-phosphate  (system)
   Genes: fba

5. triose phosphate isomerase;D-glyceraldehyde-3-phosphate aldose-ketose-isomerase;triosephosphate isomerase;triose-phosphate isomerase, EC 5.3.1.1
   D-glyceraldehyde 3-phosphate <=> glycerone phosphate  (system)
   Genes: LCQ53_RS13415 or WP_006568350.1 or LCQ53_RS04385 or tpiA

6. glyceraldehyde-3-phosphate dehydrogenase;NAD-dependent glyceraldehyde-3-phosphate dehydrogenase;NAD+-dependent glyceraldehyde-3-phosphate dehydrogenase;glyceraldehyde 3-phosphate dehydrogenase, EC 1.2.1.12
   D-glyceraldehyde 3-phosphate + NAD+ + phosphate <=> 3-phospho-D-glyceroyl-phosphate + NADH + H+  (system)
   Genes: WP_039946056.1

7. phosphoglycerate kinase;3-phosphoglycerate kinase, EC 2.7.2.3
   ATP + 3-phospho-D-glycerate <=> ADP + 3-phospho-D-glyceroyl-phosphate  (system)
   Genes: LCQ53_RS13415

8. 2,3-bisphosphoglycerate-independent phosphoglycerate mutase;2,3-bisphosphoglycerate-dependent phosphoglycerate mutase;cofactor-independent phosphoglycerate mutase, EC 5.4.2.12
   2-phospho-D-glycerate <=> 3-phospho-D-glycerate  (system)
   Genes: WP_006568554.1 or gpmI

9. enolase;phosphoglycerate enolase;phosphopyruvate hydratase, EC 4.2.1.11
   2-phospho-D-glycerate <=> phosphoenolpyruvate + H2O  (system)
   Genes: eno or WP_006566916.1 or WP_039946055.1

10. pyruvate kinase, EC 2.7.1.40
   ADP + phosphoenolpyruvate + H+ => ATP + pyruvate  (system)
   Genes: WP_006565881.1